One subsystem of S23_minglc_871_04-11-2021 (andreas-wagner-uzh/community-assembly-2022), a genome-scale metabolic model of an organism or community that the file does not name: 3 reactions.
The model file names no subsystems; reactions are grouped by the subsystem or pathway that their identifiers have in BiGG, VMH, KEGG or MetaCyc, so a group may be only a fragment of its pathway.

1. 4-Hydroxybenzaldehyde:NADP+ oxidoreductase
   H2O + NADP + p-Hydroxybenzaldehyde <=> NADPH + H+ + 4hbz  (cytosol)

2. 4-hydroxybenzaldehyde:NAD+ oxidoreductase
   H2O + NAD + p-Hydroxybenzaldehyde <=> NADH + H+ + 4hbz  (cytosol)

3. 3-hydroxybenzaldehyde:NAD+ oxidoreductase
   H2O + NAD + 3-Hydroxybenzaldehyde => NADH + H+ + 3-Hydroxybenzoate  (cytosol)

Subsystem: Toluene degradation